One subsystem of Path2Models BMID000000141807, a genome-scale metabolic model of Methylobacterium sp. (strain 4-46): 6 reactions.
The model assigns no subsystems; reactions are grouped by the KEGG pathway of their KEGG reaction, so a group may be only a fragment of its pathway. Arrows are two-way because the pipeline did not curate directions.

1. 4,5:9,10-diseco-3-hydroxy-5,9,17-trioxoandrosta-1(10),2-diene-4-oate hydrolase ( (2Z,4Z)-2-hydroxyhexa-2,4-dienoate-forming), EC 3.7.1.17
   H2O + 3-Hydroxy-5,9,17-trioxo-4,5:9,10-disecoandrosta-1(10),2-dien-4-oate ⇌ H(+) + 2-Hydroxy-cis-hex-2,4-dienoate + 9,17-dioxo-1,2,3,4,10,19-hexanorandrostan-5-oate  (intracellular)

2. 3,4-Dihydroxy-9,10-secoandrosta-1,3,5(10)-triene-9,17-dione:oxygen 4,5-oxidoreductase (decyclizing), EC 1.13.11.25
   H(+) + 3-Hydroxy-5,9,17-trioxo-4,5:9,10-disecoandrosta-1(10),2-dien-4-oate ⇌ 3,4-dihydroxy-9,10-secoandrosta-1,3,5(10)-triene-9,17-dione + dioxygen  (intracellular)

3. 3-hydroxy-9,10-secoandrosta-1,3,5(10)-triene-9,17-dione,FMNH2:oxygen oxidoreductase, EC 1.14.14.12
   H(+) + H2O + 3,4-dihydroxy-9,10-secoandrosta-1,3,5(10)-triene-9,17-dione + flavin mononucleotide ⇌ FMNH2 + dioxygen + 3-hydroxy-9,10-secoandrosta-1,3,5(10)-triene-9,17-dione  (intracellular)

4. R09885
   3-hydroxy-9,10-secoandrosta-1,3,5(10)-triene-9,17-dione ⇌ 9alpha-hydroxyandrosta-1,4-diene-3,17-dione  (intracellular)

5. androsta-1,4-diene-3,17-dione,NADH:oxygen oxidoreductase (9alpha-hydroxylating), EC 1.14.13.142
   H2O + 9alpha-hydroxyandrosta-1,4-diene-3,17-dione + NAD(+) ⇌ H(+) + NADH(2-) + androsta-1,4-diene-3,17-dione + dioxygen  (intracellular)

6. androstenedione:acceptor Delta1-oxidoreductase, EC 1.3.99.4
   androstenedione + an oxidized electron acceptor ⇌ AH2 + androsta-1,4-diene-3,17-dione  (intracellular)

Subsystem: Steroid degradation